Thiamine metabolism in Rothia dentocariosa
Subsystem of 2047.689 (emmamglass/PATHGENN), a genome-scale metabolic model of Rothia dentocariosa. It holds 9 reactions and 8 genes.
The model file names no subsystems; reactions are grouped by the subsystem or pathway that their identifiers have in BiGG, VMH, KEGG or MetaCyc, so a group may be only a fragment of its pathway.
The model names genes by KEGG entries, such as raj:RA11412_2748. These are probably homologs, not this organism's own genes.

1. glycine oxidase (rxn07295_c), EC 1.4.3.19
   Glycine => Iminoglycine + 2 H+  (cytosol)
   Genes: raj:RA11412_2748

2. Hydroxymethylpyrimidine Kinase (Phosphorylating) (rxn28046_c), EC 2.7.1.49
   Toxopyrimidine + ATP <=> ADP + H+ + 4-Amino-5-phosphomethyl-2-methylpyrimidine  (cytosol)
   Genes: rdn:HMPREF0733_11853

3. Hydroxymethylpyrimidine Phosphokinase (rxn28109_c), EC 2.7.4.7
   4-Amino-5-phosphomethyl-2-methylpyrimidine + ATP <=> 4-Amino-2-methyl-5-diphosphomethylpyrimidine + ADP  (cytosol)
   Genes: rdn:HMPREF0733_11853

4. Tmp-Ppase (rxn29006_c), EC 2.5.1.3
   4-Methyl-5--2-phosphoethyl-thiazole + H+ + 4-Amino-2-methyl-5-diphosphomethylpyrimidine <=> PPi + Thiamine phosphate  (cytosol)
   Genes: rdn:HMPREF0733_11310

5. ATP:thiamine phosphotransferase (rxn01538_c), EC 2.7.1.89
   ADP + Thiamine phosphate => ATP + Thiamin  (cytosol)
   Genes: lby:Lbys_1272

6. ATP:thiamin-phosphate phosphotransferase (rxn38718_c), EC 2.7.4.16
   ATP + Thiamine phosphate => ADP + TPP  (cytosol)
   Genes: rdn:HMPREF0733_12138

7. Thiamin Diphosphate Phosphohydrolase (rxn31790_c), EC 3.6.1.15
   H2O + TPP <=> Phosphate + H+ + Thiamine phosphate  (cytosol)
   Genes: rdn:HMPREF0733_10032 or psuu:Psuf_007680

8. Rxnqt-4191.D (rxn33098_c), EC 3.1.3.-, 3.1.3.100, 3.1.3.2
   H2O + Thiamine phosphate => Phosphate + H+ + Thiamin  (cytosol)
   Genes: rdn:HMPREF0733_10032 or psuu:Psuf_007680

9. 1-Deoxy-D-Xylulose-5-Phosphate Synthase (rxn27845_c), EC 2.2.1.7
   Pyruvate + H+ + Glyceraldehyde3-phosphate => 1-deoxy-D-xylulose5-phosphate + CO2  (cytosol)
   Genes: rdn:HMPREF0733_11775

Genes: lby:Lbys_1272, raj:RA11412_2748, rdn:HMPREF0733_11853, rdn:HMPREF0733_11310, rdn:HMPREF0733_12138, rdn:HMPREF0733_10032, psuu:Psuf_007680, rdn:HMPREF0733_11775